Model Exported from COBRA Toolbox (felipeg210303/Bacillus_GEMs_Paper): Sulfur Metabolism
Organism: an organism or community that the file does not name
5 reactions.

1. Acetyl-CoA:L-homoserineO-acetyltransferase, EC 2.3.1.31
   Acetyl-CoA + L-Homoserine => O-Acetyl-L-homoserine + CoA  (cytoplasm)

2. Alkanesulfonate monooxygenase (EC 1.14.14.5)
   Reduced FMN + O2 + Taurine => Aminoacetaldehyde + FMN + H2O + Sulfite  (cytoplasm)

3. Alkanesulfonate monooxygenase (EC 1.14.14.5)
   Ethanesulfonate + Reduced FMN + O2 => Acetaldehyde + FMN + H2O + Sulfite  (cytoplasm)

4. Alkanesulfonate monooxygenase (EC 1.14.14.5)
   Butanesulfonate + Reduced FMN + O2 => Butanal + FMN + H2O + Sulfite  (cytoplasm)

5. Alkanesulfonate monooxygenase (EC 1.14.14.5)
   Reduced FMN + Hexanesulfonate + O2 => FMN + H2O + Hexanal + Sulfite  (cytoplasm)